CHCC5614 (Chrats-Melkonian/mi_cheese): Aromatic Acid Breakdown
Organism: an organism or community that the file does not name
3 reactions and 2 genes.
The model file names no subsystems; reactions are grouped by the subsystem or pathway that their identifiers have in BiGG, VMH, KEGG or MetaCyc, so a group may be only a fragment of its pathway.

1. HPA permease (3HOXPACt2pp)
   H+ [periplasm] + 3 Hydroxyphenylacetic acid [periplasm] => H+ [cytosol] + 3 Hydroxyphenylacetic acid [cytosol]
   Genes: CHCC5614_ID_6_54

2. HPA monooxygenase (3HPAOX), EC 1.14.14.9
   H+ + NADH + O2 + 3 Hydroxyphenylacetic acid => H2O + NAD+ + 3-4-Dihydroxyphenylacetate  (cytosol)

3. Phenylacetic acid transport via outer membrane porin (PACt1)
   Phenylacetic acid [extracellular space] <=> Phenylacetic acid [periplasm]
   Genes: CHCC5614_ID_8_13